Cyanoamino acid metabolism - Streptococcus pneumoniae JJA (serotype 14)
KEGG pathway sjj00460
Organism: Streptococcus pneumoniae JJA (serotype 14) (Prokaryotes > Bacteria > Bacilli > Streptococcus)
Projected from a reference pathway through KEGG orthologs, so not all of it need apply to this organism.
Class: Metabolism > Metabolism of other amino acids

[Reactions]
L-Aspartate => L-Asparagine. ATP + L-Aspartate + Ammonia <=> AMP + Diphosphate + L-Asparagine (R00483, EC 6.3.1.1). Catalysed by aspartate--ammonia ligase: asnA (SPJ_1964).
L-Asparagine => L-Aspartate. L-Asparagine + H2O <=> L-Aspartate + Ammonia (R00485, EC 3.5.1.1). Catalysed by L-asparaginase: SPJ_1991.
Glycine <=> L-Serine. 5,10-Methylenetetrahydrofolate + Glycine + H2O <=> Tetrahydrofolate + L-Serine (R00945, EC 2.1.2.1). Catalysed by glycine hydroxymethyltransferase: glyA (SPJ_0963).
